One subsystem of 2676754.3 (emmamglass/bacterialvaginosis_interactions), a genome-scale metabolic model of Bifidobacteriaceae bacterium NR002: 5 reactions and 9 genes.
The model file names no subsystems; reactions are grouped by the subsystem or pathway that their identifiers have in BiGG, VMH, KEGG or MetaCyc, so a group may be only a fragment of its pathway.
The model names genes by KEGG entries, such as gva:HMPREF0424_1220. These are probably homologs, not this organism's own genes.

1. Phenylalanine Transaminase, EC 2.6.1.1, 2.6.1.5, 2.6.1.57
   L-Glutamate + Phenylpyruvate <=> 2-Oxoglutarate + L-Phenylalanine  (cytosol)
   Genes: gva:HMPREF0424_1220 or gva:HMPREF0424_0235

2. Phenylpyruvate keto-enol-isomerase, EC 5.3.2.1
   Phenylpyruvate <=> enol-Phenylpyruvate  (cytosol)
   Genes: tee:Tel_09965

3. 2-phenylacetamide amidohydrolase, EC 3.5.1.4
   2-Phenylacetamide + H2O + H+ <=> NH3 + PACT  (cytosol)
   Genes: lagg:B0E33_10030 or vei:Veis_0353

4. Phenylacetate-Coa Ligase, EC 6.2.1.30
   PACT + ATP + CoA => Phenylacetyl-CoA + PPi + AMP + 2 H+  (cytosol)
   Genes: dba:Dbac_1405 or dwd:DSCW_47150 or dalk:DSCA_28400

5. Acetaldehyde Dehydrogenase (Acetylating), EC 1.2.1.10
   NAD + CoA + Acetaldehyde <=> NADH + Acetyl-CoA + H+  (cytosol)
   Genes: gva:HMPREF0424_0254

Genes: gva:HMPREF0424_1220, gva:HMPREF0424_0235, dba:Dbac_1405, dwd:DSCW_47150, dalk:DSCA_28400, tee:Tel_09965, lagg:B0E33_10030, vei:Veis_0353, gva:HMPREF0424_0254

Subsystem: Phenylalanine metabolism